# Cardiolipin Biosynthesis CL(i-16:0/17:0/18:0/21:0) (SMP0317901, PW323569)

Organism: Mus musculus
Category: Metabolite Pathway / Metabolic
Propagated by homology from PW239571

## Reactions among these elements
1. Dihydroxyacetone phosphate + NADH => Glycerol 3-phosphate + NAD; enzyme: Glycerol-3-phosphate dehydrogenase [NAD(+)], cytoplasmic (Gpd1)

## Proteins
Glycerol-3-phosphate dehydrogenase [NAD(+)], cytoplasmic (Gpd1, P13707); Glycerol-3-phosphate dehydrogenase [NAD(+)], cytoplasmic (Gpd1, Q5DTS5); 1-Acyl-sn-glycerol-3-phosphate acyltransferase epsilon (Agpat5, Q9D1E8); 1-acyl-sn-glycerol-3-phosphate acyltransferase epsilon (Agpat5, Q8CGN6); Phosphatidate cytidylyltransferase 2 (Cds2, Q99L43); Phosphatidate cytidylyltransferase 2 (Cds2, Q6NSU1); CDP-diacylglycerol--glycerol-3-phosphate 3-phosphatidyltransferase, mitochondrial (Pgs1, Q8BHF7); CDP-diacylglycerol--glycerol-3-phosphate 3-phosphatidyltransferase, mitochondrial (Pgs1, Q8R4R7); Phosphatidylglycerophosphatase and protein-tyrosine phosphatase 1 (Ptpmt1, Q66GT5); Phosphatidylglycerophosphatase and protein-tyrosine phosphatase 1 (Ptpmt1, Q9D622); Glycerol-3-phosphate acyltransferase; Cardiolipin synthase

## Genes in the diagram
Gpam, Crls1

## Metabolites
Coenzyme A; Cytidine monophosphate; Cytidine triphosphate; Dihydroxyacetone phosphate; Glycerol 3-phosphate; Heptadecanoyl-CoA; Hydrogen Ion; Isohexadecanoyl-CoA; NAD; NADH; PG(16:0/16:0); Phosphate; Pyrophosphate; Water

## Description
Cardiolipin (CL) is an important component of the inner mitochondrial membrane where it constitutes about 20% of the total lipid composition. It is essential for the optimal function of numerous enzymes that are involved in mitochondrial energy metabolism (Wikipedia). Cardiolipin biosynthesis occurs mainly in the mitochondria, but there also exists an alternative synthesis route for CDP-diacylglycerol that takes place in the endoplasmic reticulum. This second route may supplement this pathway. All membrane-localized enzymes are coloured dark green in the image. First, dihydroxyacetone phosphate (or glycerone phosphate) from glycolysis is used by the cytosolic enzyme glycerol-3-phosphate dehydrogenase [NAD(+)] to synthesize sn-glycerol 3-phosphate. Second, the mitochondrial outer membrane enzyme glycerol-3-phosphate acyltransferase esterifies an acyl-group to the sn-1 position of sn-glycerol 3-phosphate to form 1-acyl-sn-glycerol 3-phosphate (lysophosphatidic acid or LPA). Third, the enzyme 1-acyl-sn-glycerol-3-phosphate acyltransferase converts LPA into phosphatidic acid (PA or 1,2-diacyl-sn-glycerol 3-phosphate) by esterifying an acyl-group to the sn-2 position of the glycerol backbone. PA is then transferred to the inner mitochondrial membrane to continue cardiolipin synthesis. Fourth, magnesium-dependent phosphatidate cytidylyltransferase catalyzes the conversion of PA into CDP-diacylglycerol. Fifth, CDP-diacylglycerol--glycerol-3-phosphate 3-phosphatidyltransferase synthesizes phosphatidylglycerophosphate (PGP). Sixth, phosphatidylglycerophosphatase and protein-tyrosine phosphatase dephosphorylates PGP to form phosphatidylglycerol (PG). Last, cardiolipin synthase catalyzes the synthesis of cardiolipin by transferring a phosphatidyl group from a second CDP-diacylglycerol to PG. It requires a divalent metal cation cofactor.

## References
PMID 3027100, PMID 3755721, PMID 3015943, PMID 1721057, PMID 16682971, PMID 16141072